Cardiolipin Biosynthesis CL(10:0/12:0/a-15:0/23:0) (SMP0176710, PW178402)

Organism: Homo sapiens
Category: Metabolic

Description:
Cardiolipin (CL) is an important component of the inner mitochondrial membrane where it constitutes about 20% of the total lipid composition. It is essential for the optimal function of numerous enzymes that are involved in mitochondrial energy metabolism (Wikipedia). Cardiolipin biosynthesis occurs mainly in the mitochondria, but there also exists an alternative synthesis route for CDP-diacylglycerol that takes place in the endoplasmic reticulum. This second route may supplement this pathway. All membrane-localized enzymes are coloured dark green in the image. First, dihydroxyacetone phosphate (or glycerone phosphate) from glycolysis is used by the cytosolic enzyme glycerol-3-phosphate dehydrogenase [NAD(+)] to synthesize sn-glycerol 3-phosphate. Second, the mitochondrial outer membrane enzyme glycerol-3-phosphate acyltransferase esterifies an acyl-group to the sn-1 position of sn-glycerol 3-phosphate to form 1-acyl-sn-glycerol 3-phosphate (lysophosphatidic acid or LPA). Third, the enzyme 1-acyl-sn-glycerol-3-phosphate acyltransferase converts LPA into phosphatidic acid (PA or 1,2-diacyl-sn-glycerol 3-phosphate) by esterifying an acyl-group to the sn-2 position of the glycerol backbone. PA is then transferred to the inner mitochondrial membrane to continue cardiolipin synthesis. Fourth, magnesium-dependent phosphatidate cytidylyltransferase catalyzes the conversion of PA into CDP-diacylglycerol. Fifth, CDP-diacylglycerol--glycerol-3-phosphate 3-phosphatidyltransferase synthesizes phosphatidylglycerophosphate (PGP). Sixth, phosphatidylglycerophosphatase and protein-tyrosine phosphatase dephosphorylates PGP to form phosphatidylglycerol (PG). Last, cardiolipin synthase catalyzes the synthesis of cardiolipin by transferring a phosphatidyl group from a second CDP-diacylglycerol to PG. It requires a divalent metal cation cofactor.

Reactions among these elements:
1. Dihydroxyacetone phosphate + NADH => Glycerol 3-phosphate + NAD; enzyme: Glycerol-3-phosphate dehydrogenase [NAD(+)], cytoplasmic (GPD1)
2. Decanoyl-CoA + Glycerol 3-phosphate => Coenzyme A + LysoPA(10:0/0:0); enzyme: Glycerol-3-phosphate acyltransferase (GPAM), glycerol-3-phosphate acyltransferase
3. LysoPA(10:0/0:0) + Lauroyl-CoA => Coenzyme A + PA(10:0/12:0); enzyme: 1-Acyl-sn-glycerol-3-phosphate acyltransferase epsilon

Proteins:
Glycerol-3-phosphate dehydrogenase [NAD(+)], cytoplasmic (GPD1, P21695); 1-Acyl-sn-glycerol-3-phosphate acyltransferase epsilon (AGPAT5, Q9NUQ2); Phosphatidate cytidylyltransferase 2 (CDS2, O95674); CDP-diacylglycerol--glycerol-3-phosphate 3-phosphatidyltransferase, mitochondrial (PGS1, Q32NB8); Phosphatidylglycerophosphatase and protein-tyrosine phosphatase 1 (PTPMT1, Q8WUK0); Cardiolipin synthase (CRLS1, Q9UJA2); Glycerol-3-phosphate acyltransferase

Genes in the diagram:
GPAM

Metabolites:
CDP-DG(10:0/12:0); Coenzyme A; Cytidine monophosphate; Cytidine triphosphate; Decanoyl-CoA; Dihydroxyacetone phosphate; Glycerol 3-phosphate; Hydrogen Ion; Lauroyl-CoA; LysoPA(10:0/0:0); NAD; NADH; PA(10:0/12:0); PG(16:0/16:0); PGP(10:0/12:0); Phosphate; Pyrophosphate; Water

References:
PMID 16678169, PMID 21173190, PMID 22409430, PMID 18238778, PMID 16460752, PMID 24549054, PMID 7772607, PMID 14702039, PMID 17974005